# De Novo Triacylglycerol Biosynthesis TG(18:0/18:0/20:4(5Z,8Z,11Z,14Z)) (SMP0065809, PW066819)

Organism: Mus musculus
Category: Metabolic

## Summary
A triglyceride (TG, triacylglycerol, TAG, or triacylglyceride) is an ester derived from glycerol and three fatty acids. Triglycerides are the main constituents of body fat in humans and other animals, as well as vegetable fat. They are also present in the blood to enable the bidirectional transference of adipose fat and blood glucose from the liver, and are a major component of human skin oils (Wikipedia). De novo biosynthesis of triglycerides is also known as the phosphatidic acid pathway, and it is mainly associated with the liver and adipose tissue. All membrane-localized enzymes are coloured dark green in the image. First, dihydroxyacetone phosphate (or glycerone phosphate) from glycolysis is used by the cytosolic enzyme glycerol-3-phosphate dehydrogenase [NAD(+)] to synthesize sn-glycerol 3-phosphate. Second, the mitochondrial outer membrane enzyme glycerol-3-phosphate acyltransferase esterifies an acyl-group to the sn-1 position of sn-glycerol 3-phosphate to form 1-acyl-sn-glycerol 3-phosphate (lysophosphatidic acid or LPA). The next three steps are localized to the endoplasmic reticulum membrane. The enzyme 1-acyl-sn-glycerol-3-phosphate acyltransferase converts LPA into phosphatidic acid (1,2-diacyl-sn-glycerol 3-phosphate) by esterifying an acyl-group to the sn-2 position of the glycerol backbone. Next, magnesium-dependent phosphatidate phosphatase catalyzes the conversion of phosphatidic acid into diacylglycerol. Last, the enzyme diacylglycerol O-acyltransferase synthesizes triacylglycerol from diacylglycerol and a fatty acyl-CoA.

## Reactions
1. NADH + Dihydroxyacetone phosphate + Hydrogen Ion => NAD + Glycerol 3-phosphate; enzyme: Glycerol-3-phosphate dehydrogenase [NAD(+)], cytoplasmic (Gpd1)
2. Stearoyl-CoA + Glycerol 3-phosphate => Coenzyme A + LPA(18:0/0:0); enzyme: Glycerol-3-phosphate acyltransferase 1, mitochondrial (Gpam)
3. Transport: LPA(18:0/0:0) [Mitochondrial Outer Membrane] => LPA(18:0/0:0) [Endoplasmic Reticulum Membrane]
4. Stearoyl-CoA + LPA(18:0/0:0) => Coenzyme A + PA(18:0/18:0); enzyme: 1-acyl-sn-glycerol-3-phosphate acyltransferase beta (Agpat2)
5. Water + PA(18:0/18:0) => DG(18:0/18:0/0:0) + Phosphate; enzyme: Phosphatidate phosphatase LPIN1 (Lpin1)
6. Arachidonyl-CoA + DG(18:0/18:0/0:0) => Coenzyme A + TG(18:0/18:0/20:4(5Z,8Z,11Z,14Z))[iso3]; enzyme: Diacylglycerol O-acyltransferase 1 (Dgat1)

## Linked pathways
Glycolysis via Dihydroxyacetone phosphate

## Proteins
Diacylglycerol O-acyltransferase 1 (Dgat1, Q9Z2A7); Glycerol-3-phosphate acyltransferase 1, mitochondrial (Gpam, Q61586); Phosphatidate phosphatase LPIN1 (Lpin1, Q91ZP3); 1-acyl-sn-glycerol-3-phosphate acyltransferase beta (Agpat2, Q8K3K7); Glycerol-3-phosphate dehydrogenase [NAD(+)], cytoplasmic (Gpd1, P13707)

## Metabolites
Arachidonyl-CoA; Coenzyme A; DG(18:0/18:0/0:0); Dihydroxyacetone phosphate; Glycerol 3-phosphate; Hydrogen Ion; LPA(18:0/0:0); NAD; NADH; PA(18:0/18:0); Phosphate; Stearoyl-CoA; TG(18:0/18:0/20:4(5Z,8Z,11Z,14Z))[iso3]; Water